One subsystem of Path2Models BMID000000141077, a genome-scale metabolic model of Helicobacter bizzozeronii (strain CIII-1): 28 reactions and 18 genes.
The model assigns no subsystems; reactions are grouped by the KEGG pathway of their KEGG reaction, so a group may be only a fragment of its pathway. Arrows are two-way because the pipeline did not curate directions.

1. 5-phosphoribosylamine:diphosphate phospho-alpha-D-ribosyltransferase (glutamate-amidating), EC 2.4.2.14
   H2O + L-glutamine zwitterion + 5-phosphoribosyl diphosphate <-> diphosphate(3-) + 5-phosphonato-D-ribosylaminium(1-) + L-glutamate  (intracellular)
   Genes: HBZC1_04900

2. hydrogen-carbonate:L-glutamine amido-ligase (ADP-forming, carbamate-phosphorylating), EC 6.3.5.5
   H2O + 2 ATP + L-glutamine zwitterion + bicarbonate <-> 2 H(+) + carbamoyl phosphate(2-) + 2 ADP + L-glutamate + phosphate  (intracellular)
   Genes: HBZC1_00100 or HBZC1_01970

3. carbamoyl-phosphate:L-aspartate carbamoyltransferase, EC 2.1.3.2
   H(+) + N-carbamoyl-L-aspartate(2-) + phosphate <-> carbamoyl phosphate(2-) + L-aspartate(1-)  (intracellular)
   Genes: HBZC1_07620

4. IMP:L-aspartate ligase (GDP-forming), EC 6.3.4.4
   H(+) + IMP(2-) + L-aspartate(1-) + GTP <-> 2 H(+) + GDP(2-) + N(6)-(1,2-dicarboxylatoethyl)-AMP(4-) + phosphate  (intracellular)
   Genes: HBZC1_03470

5. N6-(1,2-dicarboxyethyl)AMP AMP-lyase (fumarate-forming), EC 4.3.2.2
   AMP + fumarate(2-) <-> N(6)-(1,2-dicarboxylatoethyl)-AMP(4-)  (intracellular)
   Genes: HBZC1_16230

6. L-Asparagine amidohydrolase, EC 3.5.1.1, 3.5.1.38, 3.5.5.4
   NH4(+) + L-aspartate(1-) <-> L-asparagine zwitterion + H2O  (intracellular)
   Genes: HBZC1_05200 or HBZC1_12160

7. L-aspartate:ammonia ligase (AMP-forming), EC 6.3.1.1, 6.3.5.4
   H(+) + diphosphate(3-) + AMP + L-asparagine zwitterion <-> NH4(+) + ATP + L-aspartate(1-)  (intracellular)
   Genes: HBZC1_05200 or HBZC1_12160

8. L-Aspartate:2-oxoglutarate aminotransferase, EC 2.6.1.1
   oxaloacetate + L-glutamate <-> 2-oxoglutarate + L-aspartate(1-)  (intracellular)
   Genes: HBZC1_01580

9. L-Glutamate:NADP+ oxidoreductase (deaminating), EC 1.4.1.13, 1.4.1.2, 1.4.1.3, 1.4.1.4
   H2O + NADP(+) + L-glutamate <-> H(+) + NH4(+) + 2-oxoglutarate + NADPH  (intracellular)
   Genes: HBZC1_13950 or HBZC1_01580

10. 4-aminobutanoate:2-oxoglutarate aminotransferase, EC 2.6.1.19
   4-oxobutanoate + L-glutamate <-> 4-aminobutanoate + 2-oxoglutarate  (intracellular)
   Genes: HBZC1_12340

11. L-glutamate 1-carboxy-lyase (4-aminobutanoate-forming), EC 4.1.1.15, 4.1.1.19
   H(+) + L-glutamate <-> CO(2) + 4-aminobutanoate  (intracellular)
   Genes: HBZC1_04360

12. 4-aminobutyrate transaminase (pyruvate dependent), EC 2.6.1.-, 2.6.1.96
   4-oxobutanoate + L-alanine zwitterion <-> 4-aminobutanoate + pyruvate  (intracellular)
   Genes: HBZC1_12340

13. L-Alanine:NAD+ oxidoreductase (deaminating), EC 1.4.1.1
   H2O + L-alanine zwitterion + NAD(+) <-> H(+) + NADH(2-) + NH4(+) + pyruvate  (intracellular)
   Genes: HBZC1_16550

14. Succinate-semialdehyde:NAD+ oxidoreductase, EC 1.2.1.16, 1.2.1.24
   2 H(+) + NADH(2-) + succinate(2-) <-> 4-oxobutanoate + H2O + NAD(+)  (intracellular)
   Genes: HBZC1_12330

15. (S)-1-pyrroline-5-carboxylate:NAD+ oxidoreductase, EC 1.5.1.-, 1.5.1.12
   2 H2O + (S)-1-pyrroline-5-carboxylate + NAD(+) <-> H(+) + NADH(2-) + L-glutamate  (intracellular)
   Genes: HBZC1_15080

16. L-Glutamate:ammonia ligase (ADP-forming), EC 6.3.1.2
   H(+) + L-glutamine zwitterion + ADP + phosphate <-> NH4(+) + ATP + L-glutamate  (intracellular)
   Genes: HBZC1_06980

17. (S)-1-pyrroline-5-carboxylate:NADP+ oxidoreductase, EC 1.5.1.12
   2 H2O + (S)-1-pyrroline-5-carboxylate + NADP(+) <-> H(+) + NADPH + L-glutamate  (intracellular)
   Genes: HBZC1_15080

18. L-glutamine:D-fructose-6-phosphate isomerase (deaminating), EC 2.6.1.16
   L-glutamine zwitterion + beta-D-fructofuranose 6-phosphate(2-) <-> 2-ammonio-2-deoxy-D-glucopyranose 6-phosphate(1-) + L-glutamate  (intracellular)
   Genes: HBZC1_12770

19. L-glutamate:NAD+ oxidoreductase (deaminating), EC 1.4.1.2, 1.4.1.3, 1.4.1.4
   H2O + NAD(+) + L-glutamate <-> H(+) + NADH(2-) + NH4(+) + 2-oxoglutarate  (intracellular)
   Genes: HBZC1_13950 or HBZC1_01580

20. L-glutamate:NAD+ oxidoreductase (transaminating), EC 1.4.1.14
   H(+) + NADH(2-) + 2-oxoglutarate + L-glutamine zwitterion <-> NAD(+) + 2 L-glutamate  (intracellular)
   Genes: HBZC1_01580 or HBZC1_13950

21. L-Glutamine amidohydrolase, EC 1.4.1.13, 1.4.7.1, 3.5.1.2, 3.5.1.38, 4.3.3.6, 6.3.5.4, 6.3.5.5
   H2O + L-glutamine zwitterion <-> NH4(+) + L-glutamate  (intracellular)
   Genes: HBZC1_06980

22. L-aspartate:L-glutamine amido-ligase (AMP-forming), EC 6.3.5.4
   H2O + ATP + L-glutamine zwitterion + L-aspartate(1-) <-> H(+) + diphosphate(3-) + AMP + L-asparagine zwitterion + L-glutamate  (intracellular)
   Genes: HBZC1_05200 or HBZC1_12160

23. L-Glutamate:NADP+ oxidoreductase (transaminating), EC 1.4.1.13
   H(+) + 2-oxoglutarate + L-glutamine zwitterion + NADPH <-> NADP(+) + 2 L-glutamate  (intracellular)
   Genes: HBZC1_01580 or HBZC1_13950

24. L-Alanine:2-oxoglutarate aminotransferase, EC 2.6.1.2
   pyruvate + L-glutamate <-> 2-oxoglutarate + L-alanine zwitterion  (intracellular)
   Genes: HBZC1_16550 or HBZC1_01580

25. L-Alanine:glyoxylate aminotransferase, EC 2.6.1.44
   pyruvate + glycine <-> L-alanine zwitterion + glyoxylate  (intracellular)
   Genes: HBZC1_16550

26. L-alanine:oxaloacetate aminotransferase, EC 2.6.1.12
   pyruvate + L-aspartate(1-) <-> L-alanine zwitterion + oxaloacetate  (intracellular)
   Genes: HBZC1_16550

27. Succinate-semialdehyde:NADP+ oxidoreductase, EC 1.2.1.16, 1.2.1.79
   2 H(+) + succinate(2-) + NADPH <-> 4-oxobutanoate + H2O + NADP(+)  (intracellular)
   Genes: HBZC1_12330

28. L-Aspartate ammonia-lyase, EC 3.5.1.38, 4.3.1.1
   NH4(+) + fumarate(2-) <-> L-aspartate(1-)  (intracellular)
   Genes: HBZC1_16510

Genes: HBZC1_04900, HBZC1_16230, HBZC1_03470, HBZC1_00100, HBZC1_01970, HBZC1_07620, HBZC1_05200, HBZC1_12160, HBZC1_01580, HBZC1_16510, HBZC1_16550, HBZC1_12330, HBZC1_13950, HBZC1_12340, HBZC1_04360, HBZC1_06980, HBZC1_15080, HBZC1_12770

Subsystem: Alanine, aspartate and glutamate metabolism